Tetrahydrobiopterin metabolism in Salmonella enterica subsp enterica serovar Hadar str 2012K 0272
Subsystem of AGORA2 Salmonella enterica subsp enterica serovar Hadar str 2012K 0272, a genome-scale metabolic model of Salmonella enterica subsp enterica serovar Hadar str 2012K 0272, version 2.01. It holds 3 reactions and 2 genes.

reaction | equation | compartment | EC | gene rule | PMID
6, 7-Dihydropteridine Reductase | 6,7-dihydrobiopterin + H+ + NADH => NAD+ + 5,6,7,8-tetrahydrobiopterin | cytosol | 1.5.1.34 | L092_RS0122800 | -
GTP Cyclohydrolase I | GTP + H2O => 7,8-dihydroneopterin 3-triphosphate(4-) + Formate + H+ | cytosol | 3.5.4.16 | 1328328.3.2935_1.peg | -
NADPH:6, 7-Dihydropteridine Oxidoreductase Ec:1.5.1.34 | 6,7-dihydrobiopterin + H+ + NADPH => NADP+ + 5,6,7,8-tetrahydrobiopterin | cytosol | - | L092_RS0122800 | -

Genes: L092_RS0122800, 1328328.3.2935_1.peg